HB (cumbof/muODE): ethanolamine utilization
Organism: an organism or community that the file does not name
21 reactions and 4 genes.

1. acetyl-CoA:phosphate acetyltransferase, EC 2.3.1.8
   Phosphate + Acetyl-CoA <=> CoA + Acetylphosphate  (cytosol)
   Genes: DS996841_1_697

2. ATP:acetate phosphotransferase, EC 2.7.2.1
   ATP + Acetate <=> ADP + Acetylphosphate  (cytosol)
   Genes: DS996846_1_138

3. Ethanol:NAD+ oxidoreductase, EC 1.1.1.1
   NAD + Ethanol <=> H+ + NADH + Acetaldehyde  (cytosol)
   Genes: DS996846_1_111

4. Glycerol:NAD+ oxidoreductase, EC 1.1.1.21
   NAD + Glycerol <=> H+ + NADH + D-Glyceraldehyde  (cytosol)
   Genes: DS996843_1_22 or DS996846_1_111

5. ATP:propanoate phosphotransferase, EC 2.7.2.15, 2.7.2.1
   ATP + Propionate <=> ADP + Propionyl phosphate  (cytosol)
   Genes: DS996846_1_138

6. Retinol:NAD+ oxidoreductase, EC 1.1.1.1
   NAD + Retinol <=> H+ + NADH + Retinal  (cytosol)
   Genes: DS996846_1_111

7. (R)-Mevalonate:NAD+ oxidoreductase, EC 1.1.1.1
   NADH + Mevaldate => NAD + Mevalonic acid  (cytosol)
   Genes: DS996846_1_111

8. Propane-1,3-diol:NAD+ 1-oxidoreductase, EC 1.1.1.1
   H+ + NADH + Propanal <=> NAD + Optal  (cytosol)
   Genes: DS996846_1_111

9. Phenylethylalcohol:NAD+ oxidoreductase, EC 1.1.1.1
   NAD + 2-phenylethanol <=> H+ + NADH + alpha-Tolualdehyde  (cytosol)
   Genes: DS996846_1_111

10. 4-Hydroxyphenylethanol:NAD+ oxidoreductase, EC 1.1.1.1
   NAD + Tyrosol <=> H+ + NADH + 4-Hydroxyphenylacetaldehyde  (cytosol)
   Genes: DS996846_1_111

11. rxn03282, EC 1.1.1.1
   NAD + 5beta-Cholestane-3alpha,7alpha,26-triol <=> H+ + NADH + 3alpha,7alpha-Dihydroxy-5beta-cholestan-26-al  (cytosol)
   Genes: DS996846_1_111

12. 3,4-Dihydroxyphenylethyleneglycol:NAD+ oxidoreductase, EC 1.1.1.1
   NAD + 3,4-Dihydroxyphenylethyleneglycol <=> H+ + NADH + 3,4-Dihydroxymandelaldehyde  (cytosol)
   Genes: DS996846_1_111

13. 3-Methylbutanol:NAD(P) oxidoreductase, EC 1.1.1.1
   NAD + Isoamyl alcohol <=> H+ + NADH + 3-Methylbutanal  (cytosol)
   Genes: DS996846_1_111

14. 1-hydroxymethylnaphthalene:NAD+ oxidoreductase, EC 1.1.1.1
   NAD + 1-Naphthalenemethanol <=> H+ + NADH + 1-Naphthaldehyde  (cytosol)
   Genes: DS996846_1_111

15. (2-naphthyl)methanol:NAD+ oxidoreductase, EC 1.1.1.1
   NAD + (2-Naphthyl)methanol <=> H+ + NADH + 2-Naphthaldehyde  (cytosol)
   Genes: DS996846_1_111

16. Trichloroethanol:NAD+ oxidoreductase, EC 1.1.1.1
   H+ + NADH + Chloral hydrate => H2O + NAD + Trichloroethanol  (cytosol)
   Genes: DS996846_1_111

17. alcophosphamide:NAD+ oxidoreductase, EC 1.1.1.1
   H+ + NADH + Aldophosphamide <=> NAD + Alcophosphamide  (cytosol)
   Genes: DS996846_1_111

18. 2-phenyl-1,3-propanediol monocarbamate:NAD+ oxidoreductase, EC 1.1.1.1
   NAD + 2-Phenyl-1,3-propanediol monocarbamate <=> H+ + NADH + 3-Carbamoyl-2-phenylpropionaldehyde  (cytosol)
   Genes: DS996846_1_111

19. 4-hydroxy-5-phenyltetrahydro-1,3-oxazin-2-one:NAD+ oxidoreductase, EC 1.1.1.1
   NAD + 4-Hydroxy-5-phenyltetrahydro-1,3-oxazin-2-one <=> H+ + NADH + 5-Phenyl-1,3-oxazinane-2,4-dione  (cytosol)
   Genes: DS996846_1_111

20. trans-3-Chloro-2-propene-1-ol:NAD+ oxidoreductase, EC 1.1.1.1
   NAD + trans-3-Chloro-2-propene-1-ol <=> H+ + NADH + 3-Chloroallyl aldehyde  (cytosol)
   Genes: DS996846_1_111

21. cis-3-Chloro-2-propene-1-ol:NAD+ oxidoreductase, EC 1.1.1.1
   NAD + cis-3-Chloro-2-propene-1-ol <=> H+ + NADH + cis-3-Chloroallyl aldehyde  (cytosol)
   Genes: DS996846_1_111

Genes: DS996841_1_697, DS996846_1_138, DS996846_1_111, DS996843_1_22